One subsystem of AGORA2 Ureaplasma urealyticum serovar 7 str ATCC 27819, a genome-scale metabolic model of Ureaplasma urealyticum serovar 7 str ATCC 27819, version 2.01: 89 reactions and 117 genes.

1. Demand for ATP, Cytosolic
   ATP + H2O -> ADP + H+ + phosphate  (cytosol)

2. DNA replication
   -> DNA replication  (cytosol)
   Genes: (WP_004025678.1 or UUR7_RS03160) and (UUR7_RS00565 or UUR7_RS00570 or UUR7_RS00650 or UUR7_RS00560 or WP_004025540.1 or WP_004025502.1) and UUR7_RS02175 and (UUR7_RS02750 or WP_004026018.1) and (WP_004025553.1 or UUR7_RS03165) and (UUR7_RS03235 or UUR7_RS01290) and unknown genes and (UUR7_RS02675 or WP_004026228.1) and UUR7_RS00445 and (UUR7_RS00450 or UUR7_RS00410 or UUR7_RS03520) and UUR7_RS02260 and (WP_004025516.1 or UUR7_RS01055) and UUR7_RS00715 and UUR7_RS00175 and UUR7_RS03220 and UUR7_RS02060 and UUR7_RS03150 and unknown gene and UUR7_RS01195 and unknown gene and UUR7_RS02840 and unknown gene

3. Protein biosynthesis
   -> Protein biosynthesis  (cytosol)
   Genes: UUR7_RS03075 and UUR7_RS01535 and UUR7_RS01680 and (UUR7_RS00970 or UUR7_RS00960) and UUR7_RS01060 and UUR7_RS02520 and UUR7_RS02405 and UUR7_RS01010 and UUR7_RS01625 and UUR7_RS01640 and (WP_004026004.1 or UUR7_RS03140) and UUR7_RS01750 and UUR7_RS02755 and UUR7_RS01620 and UUR7_RS02800 and UUR7_RS01485 and UUR7_RS01670 and UUR7_RS01515 and UUR7_RS01630 and UUR7_RS01205 and UUR7_RS02375 and (UUR7_RS00390 or WP_004025631.1) and UUR7_RS00655 and UUR7_RS02745 and UUR7_RS02875 and UUR7_RS01660 and UUR7_RS01525 and UUR7_RS01020 and UUR7_RS01705 and UUR7_RS01715 and UUR7_RS01755 and UUR7_RS00365 and UUR7_RS02720 and UUR7_RS01710 and UUR7_RS01635 and unknown gene and UUR7_RS00965 and UUR7_RS01340 and UUR7_RS02200 and unknown gene and UUR7_RS01445 and unknown gene and UUR7_RS02795 and UUR7_RS02075 and UUR7_RS01675 and UUR7_RS00145 and UUR7_RS01695 and UUR7_RS01045 and UUR7_RS01650 and UUR7_RS02530 and UUR7_RS01700 and UUR7_RS01760 and UUR7_RS01655 and UUR7_RS01015 and UUR7_RS01725 and UUR7_RS00995 and UUR7_RS02595 and (UUR7_RS01005 or UUR7_RS03295) and UUR7_RS01690 and UUR7_RS01050 and UUR7_RS01920 and UUR7_RS01720 and UUR7_RS01880 and UUR7_RS01665 and UUR7_RS03560 and UUR7_RS01645 and UUR7_RS01885 and UUR7_RS00910 and UUR7_RS00905 and UUR7_RS02395 and UUR7_RS01820 and unknown gene and UUR7_RS00360 and UUR7_RS01770 and UUR7_RS01685 and UUR7_RS01925 and UUR7_RS02590

4. RNA transcription
   -> RNA transcription  (cytosol)
   Genes: unknown gene and UUR7_RS02525 and UUR7_RS01490 and unknown genes and UUR7_RS02120 and UUR7_RS01765 and (UUR7_RS02740 or WP_004025778.1) and UUR7_RS01405 and UUR7_RS01400 and UUR7_RS02285

Boundary reactions, cytosol, leaves the system: 5-deoxyribose.

Boundary reactions, extracellular space, both ways: 2-Demethylmenaquinone 8; Acetate; Adenine; L-alanine; L-alanyl-L-aspartate; L-alanyl-L-glutamine; L-alanyl-L-glutamate; L-alanylglycine; L-alanyl-L-histidine; L-alanyl-L-leucine; L-alanyl-L-threonine; L-arginine; L-aspartate; calcium(2+); Cadmium; L-cysteinylglycine; Citrate; Chloride; Carbon dioxide; Co2+; Cu2+; 2-deoxyadenosine; Deoxycytidine; Gemcitabine; 2,2-Difluorodeoxyuridine; Fe2+; Fe3+; Ferrichrome; Folate; L-glutamate; Glycyl-L-asparagine; Glycyl-L-aspartate; Glycerol; Glycerol 3-phosphate; Gly-Cys; Glycyl-L-glutamine; Glycyl-L-glutamate; Glycylleucine; Glycyl-L-methionine; Glycylphenylalanine; Glycylproline; Glycyl-L-tyrosine; Guanosine; Reduced glutathione; proton; Water; Hg2+; L-histidine; L-isoleucine; potassium; L-leucine; L-lysine; L-methionine; L-methionyl-L-alanine; magnesium; Mn2+; Menaquinone 8; Nicotinate; Ammonium; Nitrite; O2; octadecanoate (n-C18:0); Lead; L-phenylalanine; Protoheme; hydrogenphosphate; (R)-Pantothenate; L-proline; Putrescine; Ubiquinone-8; Riboflavin; Siroheme; sulfate; Spermidine; Thiamin; Thiamin monophosphate; L-threonine; Thymidine; L-tryptophan; L-tyrosine; Urea; L-valine; Zinc.

Boundary reactions, cytosol, both ways: Produced biomass.

Subsystem: Exchange/demand reaction